EMBL GEMs Leuconostoc mesenteroides subsp mesenteroides ATCC 8293: Nucleotide Metabolism
Organism: Leuconostoc mesenteroides subsp mesenteroides ATCC 8293
3 reactions and 3 genes.
The model file names no subsystems; reactions are grouped by the subsystem or pathway that their identifiers have in BiGG, VMH, KEGG or MetaCyc, so a group may be only a fragment of its pathway.

1. Adenylate kinase (Inorganic triphosphate), EC 2.7.4.3
   AMP + Inorganic triphosphate <=> ADP + Diphosphate  (cytosol)
   Genes: WP_002816016.1

2. CMP deaminase, EC 3.5.4.12
   CMP + H+ + H2O => Ammonium + UMP  (cytosol)
   Genes: WP_011679305.1

3. CTP synthase  NH3, EC 6.3.4.2
   ATP + Ammonium + UTP => ADP + CTP + 2 H+ + Phosphate  (cytosol)
   Genes: WP_011679351.1